acrylate degradation in [Clostridium] innocuum
Subsystem of I46 (AGStecher/OMM12-Resource), a genome-scale metabolic model of [Clostridium] innocuum. It holds 6 reactions and 1 gene.

reaction | equation | compartment | EC | gene rule | PMID
rxn02181_c0: 3-Hydroxypropionyl-CoA hydro-lyase | 3-Hydroxypropanoyl-CoA ⇌ H2O + Acrylyl-CoA | cytosol | 4.2.1.116 | QQR26031_1 | -
rxn02260_c0: rxn02260 | H2O + 3-Hydroxypropanoyl-CoA → 2 H+ + CoA + Hydracrylic acid | cytosol | 3.1.2.4 | QQR26031_1 | -
rxn02261_c0: rxn02261 | H2O + 3-Hydroxypropanoyl-CoA → 2 H+ + CoA + Hydracrylic acid | cytosol | 3.1.2.4 | QQR26031_1 | -
rxn02406_c0: 3-Hydroxy-2-methylpropanoyl-CoA hydrolase | H2O + 3-Hydroxyisobutyryl-CoA → 2 H+ + CoA + 3-Hydroxyisobutyrate | cytosol | 3.1.2.4 | QQR26031_1 | -
rxn03433_c0: (S)-3-Hydroxyisobutyryl-CoA hydrolase | H2O + (S)-3-Hydroxyisobutyryl-CoA → H+ + CoA + 3-Hydroxyisobutyrate | cytosol | 3.1.2.4 | QQR26031_1 | -
rxn15401_c0: 3-Hydroxy-2-methylpropanoyl-CoA hydrolase | H2O + 3-Hydroxyisobutyryl-CoA → 2 H+ + CoA + (2R)-3-hydroxy-2-methylpropanoate | cytosol | 3.1.2.4 | QQR26031_1 | -